B_producta (DriesClose/Validation-PaRMMoSaHN): Exchange and demand reactions
Organism: an organism or community that the file does not name
193 reactions.

Boundary reactions, extracellular space, both ways: H2O; Glycine; Phosphate; D-Glucose; Heme; Mn2+; Zn2+; Sulfate; L-Arginine; L-Histidine; L-Proline; Co2+; L-Valine; L-Threonine; Ni2+; Thiamin; L-Isoleucine; fe3; H+; Na+; L-Methionine; L-Cysteine; L-Tyrosine; NH3; Acetate; Ca2+; Cd2+; Cu2+; Fe2+; K+; L-Tryptophan; Cl-; Mg; L-Serine; L-Phenylalanine; GSH.
Boundary reactions, extracellular space, leaves the system: Taurocholate; Taurine; Cholate; Glycochenodeoxycholate; Chenodiol; Taurochenodeoxycholate; Glycocholate; L-Glutamate; L-Lysine; L-Aspartate; L-Glutamine; Ornithine; Urea; Choline; D-Ribose; L-Leucine; Galactose; Putrescine; Xylose; Maltose; Nitrate; L-Arabinose; Spermidine; H2S2O3; BET; Uracil; Cytidine; XAN; Guanosine; L-Malate; Citrate; L-Alanine; BIOT; Inosine; Adenosine; Pyruvate; Neu5Ac; L-Asparagine; CELB; D-Fructose; Fumarate; GABA; GLUM; gamma-butyrobetaine; GLCN; L-Inositol; LACT; L-Lactate; Amylotriose; Melibiose; D-Mannitol; Molybdate; Nitrite; Propionate; PPi; Puromycin; Melitose; L-Rhamnose; Succinate; Xanthosine; 2-keto-3-deoxygluconate; Butyrate; L-Fucose; Carnitine; Cyanate; Deoxyguanosine; D-Lactate; Decanoate; ddca; Myristic acid; tetradecenoate; Palmitate; hexadecenoate; ocdca; octadecenoate; Hexanoate; octanoate; D-Galactonate; Hg2+; kdo2-lipid a; Maltotetraose; Pb; D-Arabinose; CoA; Maltoheptaose; TRHL; Maltodextrin; Benzoate; 4-Hydroxybenzoate; Itaconate; mql7; Menaquinone 7; methymenaquinol 7; methylmenaquinone 7; D-Mannose; Stachyose; (2,1-beta-D-fructan); Deoxycholate; beta-Lactose; Lacto-N-biose; Folate; N-Acetyl-beta-D-glucosaminyl-1,3-N-acetyl-D-galactosaminyl-R; N-Acetyl-D-glucosamine; -[GalNAc(alpha1->O)]Ser-; N-Acetyl-beta-D-glucosaminyl-1,6-(N-acetyl-beta-D-glucosaminyl-1,3)- N-acetyl-D-galactosaminyl-R; N-Acetyl-D-chondrosamine; Protein-Linked Serine Or Threonine Residue (O-Glycosylation Site)-e0; Maltotridecaose-e0; Maltooctaose-e0; Maltohexaose-e0; Maltoundecaose-e0; starch (n=27, 3xalpha1-6, 23xalpha1-4)-e0; starch (n=19, 3xalpha1-6, 15xalpha1-4)-e0; 3alpha,12alpha-Dihydroxy-7-oxo-5beta-cholanate; (5beta,7alpha,12alpha)-7,12-dihydroxy-3-oxocholan-24-oate; (3beta,5beta,7alpha,12alpha)-3,7,12-trihydroxycholan-24-oate; (3alpha,5beta)-3-hydroxy-7-oxocholan-24-oate; 6-deoxy-6-sulfo-D-glucopyranose; (S)-2,3-Dihydroxypropane-1-sulfonate-e0; Cellotetraose; Cellulose-e0; Xylan-b-1-4-e0; Glycogen; CO2; O2; 5-Methylthio-D-ribose; (R)-1,2-Propanediol; 1,2-Propanediol; Acetaldehyde; HCN; DMSO; Methyl sulfide; Ethanol; Formaldehyde; D-Glyceraldehyde; H2O2; H2S; H2; indol; Nitrous oxide; NO; Propanal; (CH3)3NO; MTTL; Methane; CO; Methanol; N2; hn; n-Butanol.
Boundary reactions, extracellular space, leaves the system: Acetone; 1,3-Propanediol; 3-(1H-indol-3-yl)propanoate; Phenylpropanoate; Phloretate.
Boundary reactions, cytosol, leaves the system: p-Cresol; Biomass.